Nicotinate and nicotinamide metabolism in Butyrivibrio fibrisolvens
Subsystem of 831.0 (lanl/friendlyNets), a genome-scale metabolic model of Butyrivibrio fibrisolvens. It holds 16 reactions and 15 genes.
The model file names no subsystems; reactions are grouped by the subsystem or pathway that their identifiers have in BiGG, VMH, KEGG or MetaCyc, so a group may be only a fragment of its pathway.

1. NAD+ phosphohydrolase, EC 3.6.1.22, 3.6.1.9
   H2O + NAD => AMP + 2 H+ + Nicotinamide ribonucleotide  (cytosol)
   Genes: WP_110072636.1

2. Nicotinamide ribonucleotide phosphohydrolase, EC 3.1.3.5
   Nicotinamide ribonucleotide + H2O => N-Ribosylnicotinamide + Phosphate  (cytosol)
   Genes: WP_110072489.1 or WP_110074487.1

3. N-Ribosylnicotinamide:orthophosphate ribosyltransferase, EC 2.4.2.1
   Phosphate + N-Ribosylnicotinamide <=> H+ + Nicotinamide + Ribose 1-phosphate  (cytosol)
   Genes: WP_022759054.1 or WP_110073607.1

4. Nicotinamide amidohydrolase, EC 3.5.1.19, 3.5.1.4
   Nicotinamide + H2O => Niacin + NH3  (cytosol)
   Genes: WP_022755142.1

5. nicotinic acid mononucleotide pyrophosphorylase, EC 2.4.2.11, 6.3.4.21
   H2O + ATP + PRPP + Niacin => ADP + Phosphate + PPi + H+ + Nicotinate ribonucleotide  (cytosol)
   Genes: WP_110073703.1

6. Nicotinate D-ribonucleotide phosphohydrolase, EC 3.1.3.5
   Nicotinate ribonucleotide + H2O => Nicotinate D-ribonucleoside + Phosphate  (cytosol)
   Genes: WP_110072489.1 or WP_110073242.1 or WP_110074487.1

7. Nicotinate D-ribonucleoside:orthophosphate ribosyltransferase, EC 2.4.2.1
   Phosphate + Nicotinate D-ribonucleoside <=> H+ + Niacin + Ribose 1-phosphate  (cytosol)
   Genes: WP_022759054.1 or WP_110073607.1

8. Nicotinate D-ribonucleotide:diphosphate phosphoribosyltransferase, EC 2.4.2.11
   PPi + Nicotinate ribonucleotide <=> PRPP + Niacin  (cytosol)
   Genes: WP_110073703.1

9. Nicotinate-nucleotide:pyrophosphate phosphoribosyltransferase (carboxylating), EC 2.4.2.19
   H+ + PRPP + Quinolinate => CO2 + PPi + Nicotinate ribonucleotide  (cytosol)
   Genes: WP_022754303.1

10. Nicotinamide-D-ribonucleotide amidohydrolase, EC 3.5.1.42
   H2O + Nicotinamide ribonucleotide <=> NH3 + Nicotinate ribonucleotide  (cytosol)
   Genes: WP_022758466.1

11. ATP:nicotinamide-nucleotide adenylyltransferase, EC 2.7.7.1, 2.7.7.18
   ATP + Nicotinate ribonucleotide <=> Deamido-NAD + PPi  (cytosol)
   Genes: WP_051199571.1

12. deamido-NAD+:ammonia ligase (AMP-forming), EC 6.3.1.5, 6.3.5.1
   ATP + NH3 + Deamido-NAD => NAD + PPi + AMP + 2 H+  (cytosol)
   Genes: WP_110073702.1

13. ATP:nicotinamide-nucleotide adenylyltransferase, EC 2.7.7.1, 2.7.7.18
   ATP + Nicotinamide ribonucleotide => NAD + PPi  (cytosol)
   Genes: WP_051199571.1

14. ATP:NAD+ 2'-phosphotransferase, EC 2.7.1.23
   ATP + NAD => NADP + ADP + H+  (cytosol)
   Genes: WP_110072975.1

15. L-aspartate:oxygen oxidoreductase, EC 1.4.3.16
   O2 + L-Aspartate => H2O2 + H+ + Iminoaspartate  (cytosol)
   Genes: WP_110074159.1

16. glycerone phosphate:iminosuccinate alkyltransferase (cyclizing), EC 2.5.1.72
   Glycerone-phosphate + Iminoaspartate => Quinolinate + 2 H2O + Phosphate  (cytosol)
   Genes: WP_110074158.1